PlantCoreMetabolism v1.3.0 (NAMlab/PlantEd): xanthophyllcycle
Organism: an organism or community that the file does not name
6 reactions.

1. RXN-7984:NIL (RXN_7984_p_root), EC 1.10.99.3
   ASCORBATE + CPD1F-133 -> L-DEHYDRO-ASCORBATE + H2O + CPD1F-131  (plastid)

2. RXN-7985:NIL (RXN_7985_p_root), EC 1.10.99.3
   ASCORBATE + CPD1F-131 -> L-DEHYDRO-ASCORBATE + CPD1F-130 + H2O  (plastid)

3. RXN-7984:NIL (RXN_7984_p_stem), EC 1.10.99.3
   ASCORBATE + CPD1F-133 -> L-DEHYDRO-ASCORBATE + CPD1F-131 + H2O  (plastid)

4. RXN-7985:NIL (RXN_7985_p_stem), EC 1.10.99.3
   ASCORBATE + CPD1F-131 -> CPD1F-130 + L-DEHYDRO-ASCORBATE + H2O  (plastid)

5. RXN-7984:NIL (RXN_7984_p_leaf), EC 1.10.99.3
   ASCORBATE + CPD1F-133 -> L-DEHYDRO-ASCORBATE + CPD1F-131 + H2O  (plastid)

6. RXN-7985:NIL (RXN_7985_p_leaf), EC 1.10.99.3
   ASCORBATE + CPD1F-131 -> CPD1F-130 + L-DEHYDRO-ASCORBATE + H2O  (plastid)